One subsystem of KBase model GCF_000010825.1, a genome-scale metabolic model of Acetobacter pasteurianus IFO 3283-01: 8 reactions and 5 genes.
The model file names no subsystems; reactions are grouped by the subsystem or pathway that their identifiers have in BiGG, VMH, KEGG or MetaCyc, so a group may be only a fragment of its pathway.

1. rxn03012, EC 3.5.99.-
   L-2-Amino-6-oxopimelate -> H2O + H+ + tetrahydrodipicolinate  (cytosol)

2. Succinyl-CoA:2,3,4,5-tetrahydropyridine-2,6-dicarboxylate N-succinyltransferase, EC 2.3.1.117
   CoA + N-Succinyl-L-2-amino-6-oxopimelate -> H2O + Succinyl-CoA + tetrahydrodipicolinate  (cytosol)
   Genes: APA01_RS03385

3. N-Succinyl-LL-2,6-diaminoheptanedioate amidohydrolase, EC 3.5.1.18
   H2O + N-Succinyl-L-2,6-diaminopimelate <-> Succinate + LL-2,6-Diaminopimelate  (cytosol)
   Genes: APA01_RS03390

4. LL-2,6-Diaminoheptanedioate 2-epimerase, EC 5.1.1.7
   LL-2,6-Diaminopimelate <-> meso-2,6-Diaminopimelate  (cytosol)
   Genes: APA01_RS12545

5. UDP-N-acetylmuramoyl-L-alanyl-D-glutamate:(L)-meso-2,6-diaminoheptanedioate gamma-ligase (ADP-forming), EC 6.3.2.13
   ATP + meso-2,6-Diaminopimelate + UDP-N-acetylmuramoyl-L-alanyl-D-glutamate -> ADP + Phosphate + H+ + UDP-N-acetylmuramoyl-L-alanyl-D-gamma-glutamyl-meso-2-6-diaminopimelate  (cytosol)
   Genes: APA01_RS09620

6. UDP-N-acetylmuramoyl-L-alanyl-D-glutamyl-meso-2,6-diaminoheptanedioate:D-alanyl-D-alanine ligase(ADP-forming), EC 6.3.2.10, 6.3.2.15
   ATP + Ala-Ala + UDP-N-acetylmuramoyl-L-alanyl-D-gamma-glutamyl-meso-2-6-diaminopimelate -> ADP + Phosphate + H+ + UDP-N-acetylmuramoyl-L-alanyl-D-glutamyl-6-carboxy-L-lysyl-D-alanyl- D-alanine  (cytosol)

7. meso-2,6-diaminoheptanedioate carboxy-lyase (L-lysine-forming), EC 4.1.1.20
   H+ + meso-2,6-Diaminopimelate -> CO2 + L-Lysine  (cytosol)
   Genes: APA01_RS04380

8. 2,3,4,5-Tetrahydrodipicolinate:NADP+ oxidoreductase, EC 1.3.1.26
   NADPH + H+ + Dihydrodipicolinate -> NADP + tetrahydrodipicolinate  (cytosol)

Genes: APA01_RS12545, APA01_RS09620, APA01_RS04380, APA01_RS03385, APA01_RS03390

Subsystem: Lysine biosynthesis